A KEGG organism pathway
Organism: Mesoplasma florum W37 (Prokaryotes > Bacteria > Mycoplasmatota > Mesoplasma)
Derived from the reference map by orthology, which does not show that the pathway is active here.

Reaction sequence 1:
1. Glycerone phosphate <=> D-Glyceraldehyde 3-phosphate. D-Glyceraldehyde 3-phosphate <=> Glycerone phosphate (R01015, EC 5.3.1.1). Catalysed by triosephosphate isomerase (TIM): mflW37_5330.
2. D-Glyceraldehyde 3-phosphate <=> 3-Phospho-D-glyceroyl phosphate. D-Glyceraldehyde 3-phosphate + Orthophosphate + NAD+ <=> 3-Phospho-D-glyceroyl phosphate + NADH + H+ (R01061, EC 1.2.1.12). Catalysed by glyceraldehyde 3-phosphate dehydrogenase (phosphorylating): mflW37_6250.
3. 3-Phospho-D-glyceroyl phosphate <=> 3-Phospho-D-glycerate. ATP + 3-Phospho-D-glycerate <=> ADP + 3-Phospho-D-glyceroyl phosphate (R01512, EC 2.7.2.3). Catalysed by phosphoglycerate kinase: mflW37_6240.
4. 3-Phospho-D-glycerate <=> 2-Phospho-D-glycerate. 2-Phospho-D-glycerate <=> 3-Phospho-D-glycerate (R01518, EC 5.4.2.12). Catalysed by 2,3-bisphosphoglycerate-independent phosphoglycerate mutase: mflW37_5310.
5. 2-Phospho-D-glycerate <=> Phosphoenolpyruvate. 2-Phospho-D-glycerate <=> Phosphoenolpyruvate + H2O (R00658, EC 4.2.1.11). Catalysed by enolase 1/2/3: mflW37_4940.
6. Phosphoenolpyruvate => Pyruvate. ATP + Pyruvate <=> ADP + Phosphoenolpyruvate (R00200, EC 2.7.1.40). Catalysed by pyruvate kinase: mflW37_1800.

Reaction sequence 2 (genes listed for only part of it):
1. D-Fructose 6-phosphate + D-Glyceraldehyde 3-phosphate <=> D-Erythrose 4-phosphate + D-Xylulose 5-phosphate (R01067, EC 2.2.1.1). Catalysed by transketolase: mflW37_3690.
2. D-Erythrose 4-phosphate + D-Fructose 6-phosphate <=> Sedoheptulose 7-phosphate + D-Glyceraldehyde 3-phosphate. Reaction R08575. No gene is listed for this step.
3. Sedoheptulose 7-phosphate + D-Glyceraldehyde 3-phosphate <=> D-Ribose 5-phosphate + D-Xylulose 5-phosphate (R01641, EC 2.2.1.1). Catalysed by transketolase: mflW37_3690.
4. D-Xylulose 5-phosphate <=> D-Ribulose 5-phosphate. D-Ribulose 5-phosphate <=> D-Xylulose 5-phosphate (R01529, EC 5.1.3.1). Catalysed by ribulose-phosphate 3-epimerase: mflW37_2290, mflW37_3120.
5. D-Ribulose 5-phosphate <=> D-Ribose 5-phosphate. D-Ribose 5-phosphate <=> D-Ribulose 5-phosphate (R01056, EC 5.3.1.6). Catalysed by ribose 5-phosphate isomerase B: mflW37_1120, mflW37_3130.

Reaction sequence 3 (genes listed for only part of it):
1. D-Ribulose 5-phosphate + Formaldehyde <=> D-arabino-Hex-3-ulose 6-phosphate. Reaction R05338. No gene is listed for this step.
2. D-arabino-Hex-3-ulose 6-phosphate <=> D-Fructose 6-phosphate. Reaction R05339. No gene is listed for this step.
3. D-Fructose 6-phosphate <=> D-Fructose 1,6-bisphosphate. ATP + D-Fructose 6-phosphate <=> ADP + D-Fructose 1,6-bisphosphate (R00756, EC 2.7.1.11). Catalysed by 6-phosphofructokinase 1: mflW37_1790.
4. D-Fructose 1,6-bisphosphate <=> D-Glyceraldehyde 3-phosphate. D-Fructose 1,6-bisphosphate <=> Glycerone phosphate + D-Glyceraldehyde 3-phosphate (R01068, EC 4.1.2.13). Catalysed by fructose-bisphosphate aldolase, class II: mflW37_6810.

Further reactions:
- N-Succinyl-LL-2,6-diaminoheptanedioate => LL-2,6-Diaminoheptanedioate. N-Succinyl-LL-2,6-diaminoheptanedioate + H2O <=> Succinate + LL-2,6-Diaminoheptanedioate (R02734, EC 3.5.1.18). Catalysed by succinyl-diaminopimelate desuccinylase: mflW37_4590.
- L-Methionine => S-Adenosyl-L-methionine. Orthophosphate + Diphosphate + S-Adenosyl-L-methionine <=> ATP + L-Methionine + H2O (R00177, EC 2.5.1.6). Catalysed by S-adenosylmethionine synthetase: mflW37_2460.
- S-Adenosyl-L-homocysteine => S-Ribosyl-L-homocysteine. S-Adenosyl-L-homocysteine + H2O <=> S-Ribosyl-L-homocysteine + Adenine (R00194, EC 3.2.2.9). Catalysed by adenosylhomocysteine nucleosidase: mflW37_3940.
- (S)-1-Pyrroline-5-carboxylate => L-Proline. L-Proline + NADP+ <=> (S)-1-Pyrroline-5-carboxylate + NADPH + H+ (R01251, EC 1.5.1.2). Catalysed by pyrroline-5-carboxylate reductase: mflW37_0480.
- D-Ribose 5-phosphate => 5-Phospho-alpha-D-ribose 1-diphosphate. ATP + D-Ribose 5-phosphate <=> AMP + 5-Phospho-alpha-D-ribose 1-diphosphate (R01049, EC 2.7.6.1). Catalysed by ribose-phosphate pyrophosphokinase: mflW37_0800.
- Glycine <=> L-Serine. 5,10-Methylenetetrahydrofolate + Glycine + H2O <=> Tetrahydrofolate + L-Serine (R00945, EC 2.1.2.1). Catalysed by glycine hydroxymethyltransferase: mflW37_1130.
- (S)-1-Pyrroline-5-carboxylate => L-Proline. L-Proline + NAD+ <=> (S)-1-Pyrroline-5-carboxylate + NADH + H+ (R01248, EC 1.5.1.2). Catalysed by pyrroline-5-carboxylate reductase: mflW37_0480.

This pathway is Biosynthesis of amino acids - Mesoplasma florum W37.
KEGG pathway mfw01230
Class: Pathway map

Modules complete in this genome:
- Glycolysis, core module involving three-carbon compounds (M00002)
- PRPP biosynthesis, ribose-5P => PRPP (M00005)
